One subsystem of Path2Models BMID000000142239, a genome-scale metabolic model of Prevotella dentalis (strain ATCC 49559 / DSM 3688 / JCM 13448 / NCTC 12043 / ES 2772): 14 reactions and 14 genes.
The model assigns no subsystems; reactions are grouped by the KEGG pathway of their KEGG reaction, so a group may be only a fragment of its pathway. Arrows are two-way because the pipeline did not curate directions.

reaction | equation | compartment | EC | gene rule | PMID
D-fructose-1,6-bisphosphate D-glyceraldehyde-3-phosphate-lyase (glycerone-phosphate-forming) | D-fructofuranose 1,6-bisphosphate(4-) <=> D-glyceraldehyde 3-phosphate + glycerone phosphate | intracellular | 4.1.2.13 | Prede_0276 | -
D-glyceraldehyde-3-phosphate aldose-ketose-isomerase | glycerone phosphate <=> D-glyceraldehyde 3-phosphate | intracellular | 5.3.1.1 | Prede_2662 | -
D-Fructose 1-phosphate D-glyceraldehyde-3-phosphate-lyase | D-glyceraldehyde + glycerone phosphate <=> D-fructofuranose 1-phosphate(2-) | intracellular | 4.1.2.13 | Prede_0276 | -
L-Rhamnulose-1-phosphate lactaldehyde-lyase | (S)-lactaldehyde + glycerone phosphate <=> L-rhamnulose 1-phosphate(2-) | intracellular | 4.1.2.19 | Prede_0964 | -
ATP:L-rhamnulose 1-phosphotransferase | H(+) + L-rhamnulose 1-phosphate(2-) + ADP <=> L-rhamnulose + ATP | intracellular | 2.7.1.5 | Prede_0972 | -
L-Rhamnose ketol-isomerase | L-rhamnulose <=> L-rhamnopyranose | intracellular | 5.3.1.14 | Prede_0971 | -
ATP:D-fructose-6-phosphate 1-phosphotransferase | H(+) + D-fructofuranose 1,6-bisphosphate(4-) + ADP <=> ATP + beta-D-fructofuranose 6-phosphate(2-) | intracellular | 2.7.1.11 | Prede_2642 or Prede_0600 | -
D-Fructose-1,6-bisphosphate 1-phosphohydrolase | H2O + D-fructofuranose 1,6-bisphosphate(4-) <=> beta-D-fructofuranose 6-phosphate(2-) + phosphate | intracellular | 3.1.3.11 | Prede_0600 or Prede_2642 | -
ATP:D-fructose 6-phosphotransferase | H(+) + ADP + beta-D-fructofuranose 6-phosphate(2-) <=> beta-D-fructofuranose + ATP | intracellular | 2.7.1.1, 2.7.1.4 | Prede_0044 or Prede_1504 | -
alpha-D-Glucose aldose-ketose-isomerase | alpha-D-glucose <=> beta-D-fructofuranose | intracellular | 5.3.1.5 | Prede_1775 | -
D-mannose-6-phosphate aldose-ketose-isomerase | beta-D-fructofuranose 6-phosphate(2-) <=> D-mannopyranose 6-phosphate(2-) | intracellular | 5.3.1.8 | Prede_1660 | -
diphosphate:D-fructose-6-phosphate 1-phosphotransferase | H(+) + D-fructofuranose 1,6-bisphosphate(4-) + phosphate <=> diphosphate(3-) + beta-D-fructofuranose 6-phosphate(2-) | intracellular | 2.7.1.90 | Prede_1880 or Prede_0600 or Prede_2642 | -
GDP-L-fucose:NADP+ 4-oxidoreductase (3,5-epimerizing) | H(+) + GDP-4-dehydro-6-deoxy-alpha-D-mannose(2-) + NADPH <=> GDP-beta-L-fucose(2-) + NADP(+) | intracellular | 1.1.1.271 | Prede_2124 | -
GDP-mannose 4,6-hydro-lyase (GDP-4-dehydro-6-deoxy-D-mannose-forming) | H2O + GDP-4-dehydro-6-deoxy-alpha-D-mannose(2-) <=> GDP-alpha-D-mannose | intracellular | 4.2.1.47 | Prede_2125 | -

Genes: Prede_0276, Prede_2662, Prede_2642, Prede_0600, Prede_1775, Prede_0044, Prede_1504, Prede_1660, Prede_2124, Prede_2125, Prede_1880, Prede_0971, Prede_0972, Prede_0964

Subsystem: Fructose and mannose metabolism